1870991.0 (lanl/friendlyNets): Reactions with no subsystem (part 2 of 2)
Organism: Massilioclostridium coli
198 reactions and 163 genes.

reaction | equation | compartment | EC | gene rule | PMID
rxn08792_c0: lactate oxidation | L-Lactate + Ubiquinone-8 -> Ubiquinol-8 + Pyruvate | cytosol | 1.1.2.3 | WP_069986792.1 | -
rxn00460_c0: UTP:pyruvate 2-O-phosphotransferase | UTP + Pyruvate -> UDP + Phosphoenolpyruvate + H+ | cytosol | 2.7.1.40 | WP_270739003.1 | -
rxn05938_c0: pyruvate ferredoxin oxidoreductase | Reducedferredoxin + CO2 + Acetyl-CoA + H+ <-> Oxidizedferredoxin + CoA + Pyruvate | cytosol | 1.2.7.1 | WP_069988086.1 | -
rxn00411_c0: CTP:pyruvate 2-O-phosphotransferase | Pyruvate + CTP -> Phosphoenolpyruvate + H+ + CDP | cytosol | 2.7.1.40 | WP_270739003.1 | -
rxn02185_c0: 2-Acetolactate pyruvate-lyase (carboxylating) | Pyruvate + 2-Hydroxyethyl-ThPP -> TPP + ALCTT | cytosol | 2.2.1.6 | - | -
rxn03194_c0: (S)-2-Aceto-2-hydroxybutanoate pyruvate-lyase (carboxylating) | 2-Oxobutyrate + 2-Hydroxyethyl-ThPP <-> TPP + 2-Aceto-2-hydroxybutanoate | cytosol | 2.2.1.6 | (WP_270739856.1 or WP_069987351.1) and (WP_270739289.1 or WP_270739854.1) | -
rxn11274_c0: pyruvate carboxylase | H2O + ATP + CO2 + Pyruvate -> ADP + Phosphate + Oxaloacetate + 2 H+ | cytosol | - | - | -
rxn07193_c0: 3-(indol-3-yl)pyruvate:ferredoxin oxidoreductase (decarboxylating,CoA-indole-acetylating) | Indolepyruvate + CoA + Oxidizedferredoxin <-> S-2-(Indol-3-yl)acetyl-CoA + CO2 + Reducedferredoxin | cytosol | 1.2.7.8 | WP_069986738.1 or WP_186996525.1 | -
rxn10256_c0: isopentadecanoyl-Diacylglycerol kinase | 1,2-Diisopentadecanoyl-sn-glycerol + ATP <-> 1,2-diisopentadecanoyl-sn-glycerol 3-phosphate + ADP | cytosol | 2.7.1.107 | WP_270739214.1 | -
rxn10223_c0: isopentadecanoyl-phosphatidate cytidylyltransferase | CTP + 1,2-diisopentadecanoyl-sn-glycerol 3-phosphate -> PPi + H+ + CDP-1,2-diisopentadecanoylglycerol | cytosol | 2.7.7.41 | WP_270739444.1 | -
rxn10314_c0: anteisopentadecanoyl-lipoteichoic acid synthesis (n=24), linked, N-acetylglucosamine substituted | Anteisopentadecanoyllipoteichoic acid (n=24), linked, unsubstituted + 24 UDP-N-acetylglucosamine <-> Anteisopentadecanoyllipoteichoic acid (n=24), linked, N-acetyl-D-glucosamine + 24 UDP | cytosol | 2.7.8.- | WP_270739360.1 | -
rxn08300_c0: diacylglycerol kinase (n-C18:1) | 1,2-Diacyl-sn-glycerol dioctadec-11-enoyl + ATP <-> 1,2-dioctadec-11-enoyl-sn-glycerol 3-phosphate + ADP | cytosol | 2.7.1.107 | WP_270739214.1 | -
rxn08312_c0: CDP-diacylglycerol synthetase (n-C18:1) | CTP + 1,2-dioctadec-11-enoyl-sn-glycerol 3-phosphate -> PPi + H+ + CDP-1,2-dioctadec-11-enoylglycerol | cytosol | 2.7.7.41 | WP_270739444.1 | -
rxn08297_c0: diacylglycerol kinase (n-C16:0) | 1,2-Diacyl-sn-glycerol dihexadecanoyl + ATP -> 1,2-dihexadecanoyl-sn-glycerol 3-phosphate + ADP | cytosol | 2.7.1.107 | WP_270739214.1 | -
rxn08309_c0: CDP-diacylglycerol synthetase (n-C16:0) | CTP + 1,2-dihexadecanoyl-sn-glycerol 3-phosphate -> PPi + H+ + CDP-1,2-dihexadecanoylglycerol | cytosol | 2.7.7.41 | WP_270739444.1 | -
rxn03406_c0: Undecaprenyl-diphospho-N-acetylmuramoyl-(N-acetylglucosamine)- | Undecaprenyl-diphospho-N-acetylmuramoyl-(N-acetylglucosamine)-L-alanyl-D-glutamyl-L-lysyl-D-alanyl-D-alanine + ATP + NH3 -> Undecaprenyl-diphospho-N-acetylmuramoyl-(N-acetylglucosamine)-L-alanyl-D-glutaminyl-L-lysyl-D-alanyl-D-alanine + ADP + Phosphate + H+ | cytosol | 6.3.1.2 | WP_270739377.1 | -
rxn09562_c0: guanylate kinase (GMP:dATP) | H+ + dATP + GMP <-> GDP + dADP | cytosol | - | WP_270739128.1 | -
rxn05365_c0: 6-methyl-3-hydroxy-octanoyl-ACP hydro-lyase | 6-methyl-3-hydroxy-octanoyl-ACP <-> 6-methyl-trans-oct-2-enoyl-ACP + H2O | cytosol | 4.2.1.0 | WP_069987962.1 | -
rxn13784_c0: RNA transcription | -> RNA transcription | cytosol | - | (WP_186996053.1 or WP_186996052.1) and WP_069987796.1 and WP_069987980.1 and WP_083256426.1 and WP_069987419.1 and (WP_186996053.1 or WP_186996052.1) and WP_186996646.1 | -
rxn08893_c0: murein D,D-carboxypeptidase (murein5p4p) (periplasm) | two linked disacharide pentapeptide and tetrapeptide murein units (uncrosslinked, middle of chain) + H2O <-> D-Alanine + two linked disacharide tetrapeptide murein units (uncrosslinked, middle of chain) | cytosol | 3.4.16.4 | WP_270739690.1 or WP_069987414.1 or WP_270739670.1 or WP_270739697.1 | -
rxn08890_c0: murein D,D-carboxypeptidase (murein5px4p) (periplasm) | two disacharide linked murein units, pentapeptide crosslinked tetrapeptide (A2pm->D-ala) (middle of chain) + H2O <-> D-Alanine + two disacharide linked murein units, tetrapeptide corsslinked tetrapeptide (A2pm->D-ala) (middle of chain) | cytosol | 3.4.16.4 | WP_270739690.1 or WP_069987414.1 or WP_270739670.1 or WP_270739697.1 | -
rxn10191_c0: D-alanine-poly(phosphoribitol) ligase | 45 ATP + 45 D-Alanine + Prenol-45n teichoic acid -> 45 PPi + 45 AMP + 90 H+ + Prenol-45n teichoic acid-alanine substituted | cytosol | 6.1.1.13 | - | -
rxn10318_c0: stearoyl-lipoteichoic acid synthesis (n=24), unlinked, D-alanine substituted | 24 ATP + 24 D-Alanine + Stearoyllipoteichoic acid (n=24), linked, unsubstituted -> 24 PPi + 24 AMP + 48 H+ + Stearoyllipoteichoic acid (n=24), linked, D-alanine substituted | cytosol | - | - | -
rxn08895_c0: murein D,D-endopeptidase (murein4px4p) (periplasm) | two disacharide linked murein units, tetrapeptide corsslinked tetrapeptide (A2pm->D-ala) (middle of chain) + H2O <-> two linked disacharide tetrapeptide murein units (uncrosslinked, middle of chain) | cytosol | - | WP_270739690.1 or WP_069987414.1 or WP_270739670.1 or WP_270739697.1 | -
rxn07980_c0: 3-hydroxyacyl-[acyl-carrier-protein] dehydratase (n-C18:1) | (R)-3-hydroxy-cis-vacc-11-enoyl-[acyl-carrier protein] <-> trans-3-cis-11-vacceoyl-[acyl-carrier protein] + H2O | cytosol | 4.2.1.61 | WP_069987962.1 | -
rxn01133_c0: Acetyl-CoA:maltose O-acetyltransferase | Acetyl-CoA + Maltose -> Acetyl-maltose + CoA | cytosol | 2.3.1.79 | WP_270739024.1 | -
rxn12643_c0: aminopeptidase | Ala-Leu + H2O -> L-Leucine + L-Alanine | cytosol | 3.4.13.18 | WP_069987425.1 or WP_069986815.1 or WP_270739354.1 | -
rxn13782_c0: Protein biosynthesis | -> Protein biosynthesis | cytosol | - | WP_270739400.1 or WP_069989450.1 or (WP_069987866.1 and WP_186997053.1 and WP_270739390.1 and WP_069986732.1 and WP_270739025.1 and WP_069988074.1 and WP_069987444.1 and WP_069988431.1 and WP_069987429.1 and WP_069987431.1 and WP_069988511.1 and WP_069987207.1 and WP_069987434.1 and WP_069987222.1 and WP_270738728.1 and WP_069987422.1 and WP_069986913.1 and WP_270739417.1 and WP_069987440.1 and WP_069988372.1 and WP_069987223.1 and WP_069987443.1 and WP_069987448.1 and (WP_069988720.1 or WP_186996678.1) and WP_069986914.1 and WP_069987447.1 and WP_270739884.1 and WP_069988147.1 and WP_186995788.1 and WP_069987437.1 and WP_069988721.1 and WP_069987794.1 and WP_069987739.1 and WP_186996977.1 and WP_069987445.1 and WP_069988719.1 and WP_069987435.1 and WP_270739243.1 and WP_069987428.1 and WP_270740040.1 and WP_069987446.1 and WP_270739353.1 and WP_069988078.1 and WP_270740020.1 and WP_069987441.1 and WP_069988793.1 and WP_069987698.1 and WP_069987438.1 and WP_270739955.1 and WP_069988075.1 and WP_069987432.1 and WP_186995927.1 and WP_069987433.1 and WP_069986727.1 and WP_040437253.1 and WP_069988479.1 and WP_270738741.1 and WP_069988698.1 and WP_069987430.1 and WP_069987418.1 and WP_069987420.1 and WP_186997047.1 and WP_069988471.1 and WP_069988376.1 and WP_069988478.1 and WP_069987669.1 and WP_069987421.1 and WP_069987442.1 and WP_186996863.1 and WP_069987439.1 and WP_069988429.1 and WP_141720185.1) or WP_069988073.1 | -
rxn09176_c0: polyphosphate kinase | ATP + Phosphate <-> ADP + PPi | cytosol | 2.7.4.1 | WP_270739499.1 | -
rxn03269_c0: dTDP-6-deoxy-L-mannose:NADP+ 4-oxidoreductase | GDP-L-rhamnose + NADP <-> GDP-4-oxo-L-rhamnose + NADPH + H+ | cytosol | 1.1.1.133 | WP_270739969.1 | -
rxn08073_c0: N-Acetyl-D-glucosamine(anhydrous)N-Acetylmuramyl-tripeptide amidase | N-Acetyl-D-glucosamine(anhydrous)N-Acetylmuramyl-tripeptide + H2O <-> L-alanine-D-glutamate-meso-2,6-diaminoheptanedioate + N-Acetyl-D-glucosamine(anhydrous)N-Acetylmuramic acid | cytosol | - | WP_186996471.1 or WP_270739150.1 | -
rxn08123_c0: anhydrous-N-Acetylmuramyl-tripeptide amidase | 1,6-anhydrous-N-Acetylmuramyl-tripeptide + H2O <-> 1,6-anhydrous-N-Acetylmuramate + L-alanine-D-glutamate-meso-2,6-diaminoheptanedioate | cytosol | - | WP_186996471.1 or WP_270739150.1 | -
rxn08124_c0: anhydrous-N-Acetylmuramyl-tetrapeptide amidase | 1,6-anhydrous-N-Acetylmuramyl-tetrapeptide + H2O <-> L-alanine-D-glutamate-meso-2,6-diaminoheptanedioate-D-alanine + 1,6-anhydrous-N-Acetylmuramate | cytosol | - | WP_186996471.1 or WP_270739150.1 | -
rxn08076_c0: N-Acetyl-D-glucosamine(anhydrous)N-Acetylmuramyl-tetrapeptide amidase | N-Acetyl-D-glucosamine(anhydrous)N-Acetylmuramyl-tetrapeptide + H2O <-> L-alanine-D-glutamate-meso-2,6-diaminoheptanedioate-D-alanine + N-Acetyl-D-glucosamine(anhydrous)N-Acetylmuramic acid | cytosol | - | WP_186996471.1 or WP_270739150.1 | -
rxn10258_c0: isohexadecanoyl-Diacylglycerol kinase | 1,2-Diisohexadecanoyl-sn-glycerol + ATP -> ADP + 1,2-diisohexadecanoyl-sn-glycerol 3-phosphate | cytosol | 2.7.1.107 | WP_270739214.1 | -
rxn10225_c0: isohexadecanoyl-phosphatidate cytidylyltransferase | 1,2-diisohexadecanoyl-sn-glycerol 3-phosphate + CTP -> CDP-1,2-diisohexadecanoylglycerol + PPi + H+ | cytosol | 2.7.7.41 | WP_270739444.1 | -
rxn08847_c0: Lysophospholipase L2 (2-acylglycerophosphoglycerol, n-C14:1) | 2-Acyl-sn-glycero-3-phosphoglycerol tetradec-7-enoyl + H2O -> H+ + Glycerophosphoglycerol + tetradecenoate | cytosol | 3.1.1.5 | WP_270739646.1 | -
rxn08299_c0: diacylglycerol kinase (n-C18:0) | 1,2-Diacyl-sn-glycerol dioctadecanoyl + ATP -> ADP + 1,2-dioctadecanoyl-sn-glycerol 3-phosphate | cytosol | 2.7.1.107 | WP_270739214.1 | -
rxn08311_c0: CDP-diacylglycerol synthetase (n-C18:0) | 1,2-dioctadecanoyl-sn-glycerol 3-phosphate + CTP -> CDP-1,2-dioctadecanoylglycerol + PPi + H+ | cytosol | 2.7.7.41 | WP_270739444.1 | -
rxn09210_c0: Phosphatidylserine syntase (n-C18:0) | L-Serine + CDP-1,2-dioctadecanoylglycerol -> CMP + 2 H+ + phosphatidylserine dioctadecanoyl | cytosol | 2.7.8.8 | - | -
rxn09202_c0: Phosphatidylserine decarboxylase (n-C18:0) | phosphatidylserine dioctadecanoyl + 2 H+ -> CO2 + phosphatidylethanolamine dioctadecanoyl | cytosol | 4.1.1.65 | - | -
rxn08380_c0: 1-Deoxy-D-xylulose kinase | 1-Deoxy-D-xylulose + ATP -> ADP + H+ + 1-deoxy-D-xylulose5-phosphate | cytosol | 2.7.1.- | WP_069987366.1 | -
rxn00547_c0: ATP:D-fructose 6-phosphotransferase | D-Fructose + ATP -> ADP + H+ + D-fructose-6-phosphate | cytosol | 2.7.1.1, 2.7.1.4 | WP_069987413.1 | -
rxn00558_c0: D-glucose-6-phosphate aldose-ketose-isomerase | D-glucose-6-phosphate <-> D-fructose-6-phosphate | cytosol | 5.3.1.9 | WP_270739696.1 | -
rxn08089_c0: 1-octadec-7-enoyl-sn-glycerol 3-phosphate O-acyltransferase (n-C18:1) | Octadecenoyl-ACP + H+ + 1-octadec-11-enoyl-sn-glycerol 3-phosphate -> ACP + 1,2-dioctadec-11-enoyl-sn-glycerol 3-phosphate | cytosol | 2.3.1.51 | WP_069988248.1 | -
rxn05402_c0: 13-methyl-3-hydroxy-tetra-decanoyl-ACP hydro-lyase | 13-methyl-3-hydroxy-tetra-decanoyl-ACP <-> 13-methyl-trans-tetra-dec-2-enoyl-ACP + H2O | cytosol | 4.2.1.0 | WP_069987962.1 | -
rxn10253_c0: isoheptadecanoyl-Diacylglycerol kinase | 1,2-Diisoheptadecanoyl-sn-glycerol + ATP <-> 1,2-diisoheptadecanoyl-sn-glycerol 3-phosphate + ADP | cytosol | 2.7.1.107 | WP_270739214.1 | -
rxn10220_c0: isoheptadecanoyl-phosphatidate cytidylyltransferase | CTP + 1,2-diisoheptadecanoyl-sn-glycerol 3-phosphate -> PPi + H+ + CDP-1,2-diisoheptadecanoylglycerol | cytosol | 2.7.7.41 | WP_270739444.1 | -
rxn07979_c0: 3-hydroxyacyl-[acyl-carrier-protein] dehydratase (n-C18:0) | R-3-Hydroxyoctadecanoyl-acyl-carrierprotein- <-> trans-octadec-2-enoyl-[acyl-carrier protein] + H2O | cytosol | 4.2.1.61 | WP_069987962.1 | -
rxn05460_c0: 3-Oxooctodecanoyl-ACP:malonyl-[acyl-carrier-protein] C-acyltransferase (decarboxylating) | hexadecanoyl-acp + Malonyl-acyl-carrierprotein- -> 3-Oxooctodecanoyl-ACP + CO2 + ACP | cytosol | 2.3.1.0 | WP_069987960.1 | -
rxn10313_c0: isopentadecanoyl-lipoteichoic acid synthesis (n=24), linked, N-acetylglucosamine substituted | Isopentadecanoyllipoteichoic acid (n=24), linked, unsubstituted + 24 UDP-N-acetylglucosamine <-> Isopentadecanoyllipoteichoic acid (n=24), linked, N-acetyl-D-glucosamine + 24 UDP | cytosol | 2.7.8.- | WP_270739360.1 | -
rxn08793_c0: L-Lactate dehydrogenase (menaquinone) | Menaquinone 8 + L-Lactate -> Menaquinol 8 + Pyruvate | cytosol | 1.1.2.3 | WP_069986792.1 | -
rxn10257_c0: anteisopentadecanoyl-Diacylglycerol kinase | 1,2-Dianteisopentadecanoyl-sn-glycerol + ATP <-> ADP + 1,2-dianteisopentadecanoyl-sn-glycerol 3-phosphate | cytosol | 2.7.1.107 | WP_270739214.1 | -
rxn10224_c0: anteisopentadecanoyl-phosphatidate cytidylyltransferase | 1,2-dianteisopentadecanoyl-sn-glycerol 3-phosphate + CTP -> PPi + H+ + CDP-1,2-dianteisopentadecanoylglycerol | cytosol | 2.7.7.41 | WP_270739444.1 | -
rxn05394_c0: 9-methyl-3-hydroxy-decanoyl-ACP hydro-lyase | 9-methyl-3-hydroxy-decanoyl-ACP <-> 9-methyl-trans-dec-2-enoyl-ACP + H2O | cytosol | 4.2.1.0 | WP_069987962.1 | -
rxn08840_c0: Lysophospholipase L2 (2-acylglycerophosphoethanolamine, n-C14:1) | 2-Acyl-sn-glycero-3-phosphoethanolamine tetradec-7-enoyl + H2O -> H+ + Glycerophosphoethanolamine + tetradecenoate | cytosol | 3.1.1.5 | WP_270739646.1 | -
rxn05462_c0: trans-Octodec-2-enoyl-ACP hydro-lyase | 3-Hydroxyoctodecanoyl-ACP <-> trans-Octodec-2-enoyl-ACP + H2O | cytosol | 4.2.1.0 | WP_069987962.1 | -
rxn03892_c0: PPTT | Isopentenyldiphosphate + pendp -> PPi + H+ + all-trans-Hexaprenyl diphosphate | cytosol | 2.5.1.-, 2.5.1.33 | WP_270739630.1 | -
rxn03891_c0: trans-hexaprenyltranstransferase | Isopentenyldiphosphate + all-trans-Hexaprenyl diphosphate -> all-trans-Heptaprenyl diphosphate + PPi + H+ | cytosol | 2.5.1.-, 2.5.1.30 | WP_270739630.1 | -
rxn12008_c0: rxn12008 | Isopentenyldiphosphate + all-trans-Heptaprenyl diphosphate -> Farnesylfarnesylgeraniol + PPi + H+ | cytosol | 2.5.1.- | - | -
rxn08808_c0: Lysophospholipase L1 (2-acylglycerophosphoethanolamine, n-C18:0) (periplasm) | H2O + H+ + L-2-Lysophosphatidylethanolamine -> Glycerophosphoethanolamine + ocdca | cytosol | 3.1.1.5 | WP_270739646.1 | -
rxn10315_c0: isohexadecanoyl-lipoteichoic acid synthesis (n=24), linked, N-acetylglucosamine substituted | Isohexadecanoyllipoteichoic acid (n=24), linked, unsubstituted + 24 UDP-N-acetylglucosamine <-> Isohexadecanoyllipoteichoic acid (n=24), linked, N-acetyl-D-glucosamine + 24 UDP | cytosol | 2.7.8.- | WP_270739360.1 | -
rxn08819_c0: Lysophospholipase L2 (2-acylglycerophosphotidate, n-C14:1) | 2-tetradec-7-enoyl-sn-glycerol 3-phosphate + H2O -> 2 H+ + Glycerol-3-phosphate + tetradecenoate | cytosol | 3.1.1.5 | WP_270739646.1 | -
rxn08898_c0: murein D,D-endopeptidase (murein4px4px4p) (periplasm) | three disacharide linked murein units (tetrapeptide crosslinked tetrapeptide (A2pm->D-ala) & tetrapeptide corsslinked tetrapeptide (A2pm->D-ala)) (middle of chain) + H2O <-> three disacharide linked murein units (tetrapeptide crosslinked tetrapeptide (A2pm->D-ala), one uncrosslinked tetrapaptide) (middle of chain) | cytosol | - | WP_270739690.1 or WP_069987414.1 or WP_270739670.1 or WP_270739697.1 | -
rxn08294_c0: diacylglycerol kinase (n-C12:0) | 1,2-Diacyl-sn-glycerol didodecanoyl + ATP -> ADP + 1,2-didodecanoyl-sn-glycerol 3-phosphate | cytosol | 2.7.1.107 | WP_270739214.1 | -
rxn08306_c0: CDP-diacylglycerol synthetase (n-C12:0) | 1,2-didodecanoyl-sn-glycerol 3-phosphate + CTP -> CDP-1,2-didodecanoylglycerol + PPi + H+ | cytosol | 2.7.7.41 | WP_270739444.1 | -
rxn03409_c0: Undecaprenyl-diphospho-N-acetylmuramoyl-(N-acetylglucosamine)- | ATP + NH3 + Undecaprenyl-diphospho-N-acetylmuramoyl--N-acetylglucosamine-L-ala-D-glu-meso-2-6-diaminopimeloyl-D-ala-D-ala -> Undecaprenyl-diphospho-N-acetylmuramoyl-(N-acetylglucosamine)-L-alanyl-D-glutaminyl-meso-2,6-diaminopimeloyl-D-alanyl-D-alanine + ADP + Phosphate + H+ | cytosol | 6.3.1.2 | WP_270739377.1 | -
rxn08942_c0: Maltodextrin phosphorylase (maltohexaose) | Phosphate + Maltohexaose <-> Glucose-1-phosphate + Maltopentaose | cytosol | - | WP_186996865.1 | -
rxn08941_c0: Maltodextrin phosphorylase (maltopentaose) | Maltopentaose + Phosphate <-> Glucose-1-phosphate + Maltotetraose | cytosol | - | WP_186996865.1 | -
rxn05740_c0: 1,4-alpha-glucan-branching enzyme | Phosphate + Glycogen <-> Glucose-1-phosphate + glycogen(n-1) | cytosol | - | WP_186996865.1 | -
rxn08615_c0: glycogen synthase (ADPGlc) | glycogen(n-1) + ADPglucose <-> Glycogen + ADP | cytosol | 2.4.1.21 | WP_069986715.1 | -
rxn07977_c0: 3-hydroxyacyl-[acyl-carrier-protein] dehydratase (n-C14:1) | (R)-3-hydroxy-cis-myristol-7-eoyl-[acyl-carrier protein] <-> trans-3-cis-7-myristoleoyl-[acyl-carrier protein] + H2O | cytosol | 4.2.1.61 | WP_069987962.1 | -
rxn09296_c0: hydrogen peroxide reductase (thioredoxin) | H2O2 + trdrd -> 2 H2O + trdox | cytosol | 1.11.1.- | WP_270739519.1 | -
rxn10308_c0: myristoyl-lipoteichoic acid synthesis (n=24), linked, N-acetylglucosamine substituted | Myristoyllipoteichoic acid (n=24), linked, unsubstituted + 24 UDP-N-acetylglucosamine <-> Myristoyllipoteichoic acid (n=24), linked, N-acetyl-D-glucosamine + 24 UDP | cytosol | 2.7.8.- | WP_270739360.1 | -
rxn08131_c0: 4-amino-2-methyl-5-phosphomethylpyrimidine synthetase | H2O + NAD + AIR <-> NADH + 2 Formate + 4 H+ + 4-Amino-5-phosphomethyl-2-methylpyrimidine | cytosol | - | WP_069989491.1 | -
rxn10255_c0: isotetradecanoyl-Diacylglycerol kinase | 1,2-Diisotetradecanoyl-sn-glycerol + ATP <-> ADP + 1,2-diisotetradecanoyl-sn-glycerol 3-phosphate | cytosol | 2.7.1.107 | WP_270739214.1 | -
rxn10222_c0: isotetradecanoyl-phosphatidate cytidylyltransferase | 1,2-diisotetradecanoyl-sn-glycerol 3-phosphate + CTP -> CDP-1,2-diisotetradecanoylglycerol + PPi + H+ | cytosol | 2.7.7.41 | WP_270739444.1 | -
rxn10312_c0: isotetradecanoyl-lipoteichoic acid synthesis (n=24), linked, N-acetylglucosamine substituted | Isotetradecanoyllipoteichoic acid (n=24), linked, unsubstituted + 24 UDP-N-acetylglucosamine <-> Isotetradecanoyllipoteichoic acid (n=24), linked, N-acetyl-D-glucosamine + 24 UDP | cytosol | 2.7.8.- | WP_270739360.1 | -
rxn00104_c0: polyphosphate kinase | ATP + PPi + H+ <-> ADP + Triphosphate | cytosol | 2.7.4.1 | WP_270739499.1 | -
rxn10052_c0: adenylate kinase (Inorganic triphosphate) | AMP + Triphosphate <-> ADP + PPi | cytosol | - | WP_069987426.1 | -
rxn42230_c0 | Reduced-Flavoproteins + 2 Cbi(II) + 2 ATP <-> Oxidized-Flavoproteins + 3 H+ + 2 Triphosphate + 2 Adenosyl cobinamide | cytosol | 2.5.1.17 | WP_186996167.1 | -
rxn09014_c0: Nucleoside triphosphate pyrophosphorylase (dttp) | H2O + TTP -> PPi + 2 H+ + dTMP | cytosol | 3.6.1.- | WP_069987121.1 | -
rxn08295_c0: diacylglycerol kinase (n-C14:0) | 1,2-Diacyl-sn-glycerol ditetradecanoyl + ATP -> ADP + 1,2-ditetradecanoyl-sn-glycerol 3-phosphate | cytosol | 2.7.1.107 | WP_270739214.1 | -
rxn08298_c0: diacylglycerol kinase (n-C16:1) | 1,2-Diacyl-sn-glycerol dihexadec-9-enoyl + ATP -> ADP + 1,2-dihexadec-9-enoyl-sn-glycerol 3-phosphate | cytosol | 2.7.1.107 | WP_270739214.1 | -
rxn08310_c0: CDP-diacylglycerol synthetase (n-C16:1) | 1,2-dihexadec-9-enoyl-sn-glycerol 3-phosphate + CTP -> CDP-1,2-dihexadec-9-enoylglycerol + PPi + H+ | cytosol | 2.7.7.41 | WP_270739444.1 | -
rxn04132_c0: rxn04132 | 5-Hydroxyisourate + H2O -> CO2 + H+ + (R)-Allantoin | cytosol | - | - | -
rxn04133_c0: rxn04133 | H2O + 5-Hydroxyisourate -> Allantoin + CO2 + H+ | cytosol | - | - | -
rxn23589_c0: RXN-13329 | Glyoxalate + NH3 -> Iminoglycine + H2O | cytosol | - | - | -
rxn02898_c0: O-Succinylbenzoyl-CoA 1,4-dihydroxy-2-naphthoate-lyase | Succinylbenzoyl-CoA -> CoA + 1-4-Dihydroxy-2-naphthoate | cytosol | 4.1.3.36 | - | -
rxn10197_c0: TECA4S | 30 UDP-N-acetyl-D-galactosamine + H2O + 30 UDP-glucose -> 30 UDP + 30 H+ + 30 UMP + tcam | cytosol | - | - | -
rxn12868_c0: Biotin synthase | Dethiobiotin + H2O + ATP + 2 NAD + H2S -> 2 NADH + PPi + AMP + 3 H+ + BIOT | cytosol | - | - | -
rxn10282_c0: stearoyl-UDP-glucosyltransferase (monoglucosyl) | UDP-glucose + 1,2-Diacyl-sn-glycerol dioctadecanoyl -> Monoglucosyl-1,2 distearoylglycerol + UDP | cytosol | - | - | -
rxn10273_c0: stearoyl-UDP-glucosyltransferase (diglucosyl) | UDP-glucose + Monoglucosyl-1,2 distearoylglycerol -> UDP + Diglucosyl-1,2 distearoylglycerol | cytosol | - | - | -
rxn10291_c0: stearoyl-lipoteichoic acid synthesis (n=24), linked, unsubstituted | 24 CDPglycerol + Diglucosyl-1,2 distearoylglycerol -> 24 CMP + 24 H+ + Stearoyllipoteichoic acid (n=24), linked, unsubstituted | cytosol | 2.7.8.12 | - | -
rxn10309_c0: stearoyl-lipoteichoic acid synthesis (n=24), linked, N-acetylglucosamine substituted | Stearoyllipoteichoic acid (n=24), linked, unsubstituted + 24 UDP-N-acetylglucosamine <-> Stearoyllipoteichoic acid (n=24), linked, N-acetyl-D-glucosamine + 24 UDP | cytosol | 2.7.8.- | WP_270739360.1 | -
rxn10300_c0: stearoyl-lipoteichoic acid synthesis (n=24), linked, glucose substituted | 24 UDP-glucose + Stearoyllipoteichoic acid (n=24), linked, unsubstituted -> 24 UDP + Stearoyllipoteichoic acid (n=24), linked, glucose substituted | cytosol | 2.4.1.52 | - | -
rxn00137_c0: Adenosine 3',5'-bisphosphate 3'-phosphohydrolase | H2O + Adenosine 3-5-bisphosphate -> Phosphate + AMP | cytosol | 3.1.3.7 | - | -
rxn10192_c0: CDP-glycerol:poly(glycerophosphate) glycerophosphotransferase | 45 CDPglycerol + N-Acetyl-beta-D-mannosaminyl-1,4-N-acetyl-D- glucosaminyldiphosphoundecaprenol -> 45 CMP + 45 H+ + Prenol-45n teichoic acid | cytosol | 2.7.8.12 | - | -
rxn10193_c0: Poly(glycerol-phosphate) alpha-glucosyltransferase | 45 UDP-glucose + Prenol-45n teichoic acid -> 45 UDP + Prenol-45n teichoic acid-glucose substituted | cytosol | 2.4.1.52 | - | -
rxn30917_c0: RXN-7678 | Chlorophyll b + NADP -> 7(1)-Hydroxychlorophyll a + NADPH + O2 | cytosol | - | - | -
rxn06672_c0: biotin-carboxyl-carrier-protein:carbon-dioxide ligase (ADP-forming) | H2CO3 + Holo-[carboxylase] + ATP -> Carboxybiotin-carboxyl-carrier protein + ADP + Phosphate + H+ | cytosol | 6.3.4.14 | WP_069987961.1 and WP_270739441.1 and WP_186996897.1 | -
rxn06673_c0: Acetyl-CoA:carbon-dioxide ligase (ADP-forming) | Acetyl-CoA + Carboxybiotin-carboxyl-carrier protein -> Malonyl-CoA + Holo-[carboxylase] | cytosol | 6.4.1.2 | (WP_069987968.1 or WP_270739898.1) and (WP_270739898.1 or WP_069987967.1) | -